Path2Models BMID000000142083: Glyoxylate and dicarboxylate metabolism
Organism: Bacillus megaterium WSH-002
26 reactions and 32 genes.
The model assigns no subsystems; reactions are grouped by the KEGG pathway of their KEGG reaction, so a group may be only a fragment of its pathway. Arrows are two-way because the pipeline did not curate directions.

- H2O + cis-aconitate(3-) <-> isocitrate(3-) in the intracellular. isocitrate hydro-lyase (cis-aconitate-forming) (EC 4.2.1.3), encoded by BMWSH_2649.
- isocitrate(3-) <-> succinate(2-) + glyoxylate in the intracellular. isocitrate glyoxylate-lyase (succinate-forming) (EC 4.1.3.1), encoded by BMWSH_4623.
- H2O + acetyl-CoA(4-) + glyoxylate <-> H(+) + CoA + (S)-malate in the intracellular. acetyl-CoA:glyoxylate C-acetyltransferase (thioester-hydrolysing, carboxymethyl-forming) (EC 2.3.3.9, 4.1.3.2), encoded by BMWSH_2316.
- H(+) + NADH(2-) + oxaloacetate <-> NAD(+) + (S)-malate in the intracellular. (S)-malate:NAD+ oxidoreductase (EC 1.1.1.299, 1.1.1.37, 1.1.1.38), encoded by BMWSH_0483.
- formate + NAD(+) <-> NADH(2-) + CO(2) in the intracellular. Formate:NAD+ oxidoreductase (EC 1.2.1.2), encoded by BMWSH_0236.
- glycine + (6S)-5,6,7,8-tetrahydrofolate + NAD(+) <-> NADH(2-) + CO(2) + NH4(+) + (6R)-5,10-methylenetetrahydrofolate in the intracellular. glycine synthase (EC 1.4.4.2, 1.8.1.4, 2.1.2.10), encoded by BMWSH_0271 or BMWSH_0752.
- (6R)-5,10-methylenetetrahydrofolate + H2O + glycine <-> L-serine + (6S)-5,6,7,8-tetrahydrofolate in the intracellular. 5,10-Methylenetetrahydrofolate:glycine hydroxymethyltransferase (EC 2.1.2.1), encoded by BMWSH_0118 or BMWSH_0752.
- L-serine + glyoxylate <-> glycine + 3-hydroxypyruvate in the intracellular. L-Serine:glyoxylate aminotransferase (EC 2.6.1.45), encoded by BMWSH_0118.
- H(+) + NADH(2-) + 2-hydroxy-3-oxosuccinate(2-) <-> (2R,3S)-tartrate + NAD(+) in the intracellular. meso-tartrate:NAD+ oxidoreductase (EC 1.1.1.93, 1.3.1.7), encoded by BMWSH_3323.
- H(+) + NADH(2-) + 2-hydroxy-3-oxosuccinate(2-) <-> NAD(+) + L-tartrate in the intracellular. R06180 (EC 1.1.1.93), encoded by BMWSH_3323.
- H(+) + NADH(2-) + glyoxylate <-> glycolate + NAD(+) in the intracellular. Glycolate:NAD+ oxidoreductase (EC 1.1.1.26, 1.1.1.29, 1.1.1.79), encoded by BMWSH_2313 or BMWSH_2314 or BMWSH_2572.
- hydrogen peroxide + glyoxylate <-> glycolate + dioxygen in the intracellular. Glycolate:oxygen 2-oxidoreductase (EC 1.1.3.-, 1.1.3.15), encoded by BMWSH_2313 or BMWSH_2314 or BMWSH_2572.
- H(+) + NADPH + glyoxylate <-> glycolate + NADP(+) in the intracellular. glycolate:NADP+ oxidoreductase (EC 1.1.1.26, 1.1.1.79), encoded by BMWSH_2313 or BMWSH_2314 or BMWSH_2572.
- AH2 + glyoxylate <-> glycolate + an oxidized electron acceptor in the intracellular. glycolate:acceptor 2-oxidoreductase (EC 1.1.99.14), encoded by BMWSH_2313 or BMWSH_2314 or BMWSH_2572.
- H(+) + acetoacetyl-CoA(4-) + NADPH <-> (R)-3-hydroxybutanoyl-CoA(4-) + NADP(+) in the intracellular. (R)-3-Hydroxybutanoyl-CoA:NADP+ oxidoreductase (EC 1.1.1.36), encoded by BMWSH_4008.
- 2 H2O + dioxygen <-> 2 hydrogen peroxide in the intracellular. hydrogen-peroxide:hydrogen-peroxide oxidoreductase (EC 1.11.1.21, 1.11.1.6), encoded by BMWSH_0039 or BMWSH_1286 or BMWSH_2169.
- H(+) + L-glutamine zwitterion + ADP + phosphate <-> NH4(+) + ATP + L-glutamate in the intracellular. L-Glutamate:ammonia ligase (ADP-forming) (EC 6.3.1.2), encoded by BMWSH_1129 or BMWSH_4445.
- pyruvate + glyoxylate <-> 4-hydroxy-2-oxoglutarate(2-) in the intracellular. 4-hydroxy-2-oxoglutarate glyoxylate-lyase (pyruvate-forming) (EC 4.1.1.3, 4.1.2.14, 4.1.3.16), encoded by BMWSH_2236 or BMWSH_3191.
- H2O + cis-aconitate(3-) <-> citrate in the intracellular. citrate hydro-lyase (cis-aconitate-forming) (EC 4.2.1.3, 4.2.1.4), encoded by BMWSH_2649.
- H2O + acetyl-CoA(4-) + oxaloacetate <-> H(+) + CoA + citrate in the intracellular. acetyl-CoA:oxaloacetate C-acetyltransferase (thioester-hydrolysing) (EC 2.3.3.1, 2.3.3.3, 4.1.3.7), encoded by BMWSH_0481 or BMWSH_2122.
- CoA + acetoacetyl-CoA(4-) <-> 2 acetyl-CoA(4-) in the intracellular. Acetyl-CoA:acetyl-CoA C-acetyltransferase (EC 2.3.1.16, 2.3.1.9), encoded by BMWSH_0096 or BMWSH_0825 or BMWSH_2711 or BMWSH_2863.
- H(+) + 3-phospho-D-glycerate + ADP <-> D-glycerate + ATP in the intracellular. ATP:(R)-glycerate 3-phosphotransferase (EC 2.7.1.31), encoded by BMWSH_2433.
- succinyl-CoA(5-) <-> (R)-methylmalonyl-CoA(5-) in the intracellular. (R)-Methylmalonyl-CoA CoA-carbonylmutase (EC 5.4.99.2), encoded by BMWSH_0101 or BMWSH_0800 or BMWSH_0801.
- (R)-methylmalonyl-CoA(5-) <-> (S)-methylmalonyl-CoA(5-) in the intracellular. Methylmalonyl-CoA epimerase (EC 5.1.99.1), encoded by BMWSH_0807.
- H(+) + (S)-methylmalonyl-CoA(5-) + ADP + phosphate <-> ATP + bicarbonate + propionyl-CoA(4-) in the intracellular. Propanoyl-CoA:carbon-dioxide ligase (ADP-forming) (EC 6.4.1.3), encoded by BMWSH_0808.
- (2S)-ethylmalonyl-CoA <-> (S)-ethylmalonyl-CoA in the intracellular. (2S)-ethylmalonyl-CoA epimerase (EC 5.1.99.1), encoded by BMWSH_0807.